Glycine, serine and threonine metabolism in Lactobacillus buchneri (strain NRRL B-30929)
Subsystem of Path2Models BMID000000141362, a genome-scale metabolic model of Lactobacillus buchneri (strain NRRL B-30929). It holds 22 reactions and 52 genes.
The model assigns no subsystems; reactions are grouped by the KEGG pathway of their KEGG reaction, so a group may be only a fragment of its pathway. Arrows are two-way because the pipeline did not curate directions.

1. ATP:L-aspartate 4-phosphotransferase (MNXR861_i), EC 2.7.2.4
   ATP + L-aspartate(1-) <-> 4-phosphonato-L-aspartic acid(2-) + ADP  (intracellular)
   Genes: Lbuc_1989 or Lbuc_2304 or MetaCyc_GJNY_2066_MONOMER or MetaCyc_GJNY_2384_MONOMER

2. L-Aspartate-4-semialdehyde:NADP+ oxidoreductase (phosphorylating) (MNXR832_i), EC 1.2.1.11
   H(+) + 4-phosphonato-L-aspartic acid(2-) + NADPH <-> L-aspartate 4-semialdehyde + NADP(+) + phosphate  (intracellular)
   Genes: Lbuc_1982 or MetaCyc_GJNY_2059_MONOMER

3. L-Homoserine:NAD+ oxidoreductase (MNXR3044_i), EC 1.1.1.3
   H(+) + NADH(2-) + L-aspartate 4-semialdehyde <-> L-homoserine zwitterion + NAD(+)  (intracellular)
   Genes: Lbuc_2305

4. ATP:L-homoserine O-phosphotransferase (MNXR3047_i), EC 2.7.1.39
   H(+) + O-phosphonato-L-homoserine(2-) + ADP <-> ATP + L-homoserine zwitterion  (intracellular)
   Genes: Lbuc_1488 or Lbuc_2307 or MetaCyc_GJNY_1545_MONOMER or MetaCyc_GJNY_2387_MONOMER

5. L-homoserine:NADP+ oxidoreductase (MNXR3045_i), EC 1.1.1.3
   H(+) + L-aspartate 4-semialdehyde + NADPH <-> L-homoserine zwitterion + NADP(+)  (intracellular)
   Genes: Lbuc_2305 or MetaCyc_GJNY_2385_MONOMER

6. 3-Phospho-D-glycerate:NAD+ 2-oxidoreductase (MNXR4184_i), EC 1.1.1.95
   H(+) + NADH(2-) + 3-phospho-hydroxypyruvate <-> 3-phospho-D-glycerate + NAD(+)  (intracellular)
   Genes: Lbuc_0278 or Lbuc_0633 or MetaCyc_GJNY_281_MONOMER or MetaCyc_GJNY_856_MONOMER or MetaCyc_GJNY_2184_MONOMER

7. 2-Phospho-D-glycerate 2,3-phosphomutase (MNXR4195_i), EC 5.4.2.1, 5.4.2.4
   3-phospho-D-glycerate <-> 2-phospho-D-glycerate  (intracellular)
   Genes: Lbuc_0280 or Lbuc_0492 or Lbuc_0608 or Lbuc_0720 or Lbuc_1480 or Lbuc_1814 or Lbuc_1937 or Lbuc_2092 or Lbuc_2318 or Lbuc_2352 or MetaCyc_GJNY_283_MONOMER or MetaCyc_GJNY_495_MONOMER or MetaCyc_GJNY_747_MONOMER or MetaCyc_GJNY_1890_MONOMER or MetaCyc_GJNY_2013_MONOMER or MetaCyc_GJNY_2169_MONOMER or MetaCyc_GJNY_2398_MONOMER or MetaCyc_GJNY_2432_MONOMER or MetaCyc_GJNY_611_MONOMER or MetaCyc_GJNY_1536_MONOMER

8. ATP:(R)-glycerate 3-phosphotransferase (MNXR2756_i), EC 2.7.1.31
   H(+) + 3-phospho-D-glycerate + ADP <-> D-glycerate + ATP  (intracellular)
   Genes: Lbuc_2364 or MetaCyc_GJNY_2445_MONOMER

9. dihydrolipoylprotein:NAD+ oxidoreductase (MNXR2572_i), EC 1.8.1.4
   H(+) + NADH(2-) + lipoylprotein <-> dihydrolipoylprotein + NAD(+)  (intracellular)
   Genes: Lbuc_0739

10. S-aminomethyldihydrolipoylprotein:(6S)-tetrahydrofolate aminomethyltransferase (ammonia-forming) (MNXR55550_i), EC 2.1.2.10
   NH4(+) + dihydrolipoylprotein + (6R)-5,10-methylenetetrahydrofolate <-> (6S)-5,6,7,8-tetrahydrofolate + S(8)-aminomethyldihydrolipoylprotein  (intracellular)
   Genes: Lbuc_0858

11. 5,10-Methylenetetrahydrofolate:glycine hydroxymethyltransferase (MNXR2619_i), EC 2.1.2.1
   (6R)-5,10-methylenetetrahydrofolate + H2O + glycine <-> L-serine + (6S)-5,6,7,8-tetrahydrofolate  (intracellular)
   Genes: Lbuc_0858 or MetaCyc_GJNY_906_MONOMER

12. L-serine hydro-lyase [adding 1-C-(indol-3-yl)glycerol 3-phosphate; L-tryptophan and glyceraldehyde-3-phosphate-forming] (MNXR5139_i), EC 4.2.1.20
   H2O + D-glyceraldehyde 3-phosphate + L-tryptophan zwitterion <-> L-serine + (1S,2R)-1-C-(indol-3-yl)glycerol 3-phosphate(2-)  (intracellular)
   Genes: Lbuc_2207 or Lbuc_2208 or MetaCyc_GJNY_2287_MONOMER or MetaCyc_GJNY_2288_MONOMER

13. L-Serine:glyoxylate aminotransferase (MNXR5465_i), EC 2.6.1.45
   L-serine + glyoxylate <-> glycine + 3-hydroxypyruvate  (intracellular)
   Genes: Lbuc_0858

14. Acetyl-CoA:glycine C-acetyltransferase (MNXR2743_i), EC 2.3.1.29, 2.3.1.37
   H(+) + CoA + L-2-amino-3-oxobutanoate <-> acetyl-CoA(4-) + glycine  (intracellular)

15. L-serine ammonia-lyase (MNXR4812_i), EC 4.2.1.13, 4.3.1.15, 4.3.1.17, 4.3.1.19
   NH4(+) + pyruvate <-> L-serine  (intracellular)

16. O-phospho-L-serine phosphohydrolase (MNXR4486_i), EC 3.1.3.2, 3.1.3.26, 3.1.3.3, 3.1.3.8
   H2O + O-phospho-L-serine <-> L-serine + phosphate  (intracellular)

17. L-threonine:NAD+ oxidoreductase (MNXR5057_i), EC 1.1.1.103
   2 H(+) + NADH(2-) + L-2-amino-3-oxobutanoate <-> L-threonine zwitterion + NAD(+)  (intracellular)
   Genes: MetaCyc_GJNY_2315_MONOMER

18. O-phospho-L-homoserine phosphate-lyase (adding water;L-threonine-forming) (MNXR5064_i), EC 4.2.3.1, 4.2.99.2
   O-phosphonato-L-homoserine(2-) + H2O <-> L-threonine zwitterion + phosphate  (intracellular)
   Genes: Lbuc_2306 or MetaCyc_GJNY_2386_MONOMER

19. L-threonine ammonia-lyase (2-oxobutanoate-forming) (MNXR5058_i), EC 4.3.1.19
   NH4(+) + 2-oxobutanoate <-> L-threonine zwitterion  (intracellular)

20. 3-Phosphoserine:2-oxoglutarate aminotransferase (MNXR32268_i), EC 2.6.1.52
   2-oxoglutarate + O-phospho-L-serine <-> 3-phospho-hydroxypyruvate + L-glutamate  (intracellular)
   Genes: Lbuc_0279 or MetaCyc_GJNY_282_MONOMER

21. Trimethylaminoacetate:L-homosysteine S-methyltransferase (MNXR949_i), EC 2.1.1.5
   homocysteine zwitterion + betaine <-> N,N-dimethylglycine zwitterion + L-methionine zwitterion  (intracellular)
   Genes: Lbuc_0332

22. aminoacetone:oxygen oxidoreductase(deaminating) (MNXR314_i), EC 1.4.3.21, 1.4.3.4
   NH4(+) + hydrogen peroxide + methylglyoxal <-> ammonioacetone + H2O + dioxygen  (intracellular)